Amino sugar and nucleotide sugar metabolism in Dactylococcopsis salina PCC 8305
Subsystem of KBase model GCF_000317615.1, a genome-scale metabolic model of Dactylococcopsis salina PCC 8305. It holds 13 reactions and 17 genes.
The model file names no subsystems; reactions are grouped by the subsystem or pathway that their identifiers have in BiGG, VMH, KEGG or MetaCyc, so a group may be only a fragment of its pathway.

reaction | equation | compartment | EC | gene rule | PMID
rxn01484_c0: N-Acetyl-D-glucosamine-6-phosphate amidohydrolase | H2O + N-Acetyl-D-glucosamine 6-phosphate <-> Acetate + D-Glucosamine phosphate | cytosol | 3.5.1.25 | DACSA_RS17835 | -
rxn01485_c0: D-Glucosamine 1-phosphate 1,6-phosphomutase | D-Glucosamine1-phosphate <-> D-Glucosamine phosphate | cytosol | 5.4.2.10 | DACSA_RS00715 and DACSA_RS13545 | -
rxn02285_c0: UDP-N-acetylmuramate:NADP+ oxidoreductase | NADP + UDP-MurNAc <-> NADPH + H+ + UDP-N-acetylglucosamine enolpyruvate | cytosol | 1.1.1.158, 1.3.1.98 | DACSA_RS06515 | -
rxn00461_c0: Phosphoenolpyruvate:UDP-N-acetyl-D-glucosamine 1-carboxyvinyl-transferase | UDP-N-acetylglucosamine + Phosphoenolpyruvate <-> Phosphate + UDP-N-acetylglucosamine enolpyruvate | cytosol | 2.5.1.7 | DACSA_RS01770 | -
rxn00016_c0: chitobiose N-acetylglucosaminohydrolase | H2O + Chitobiose -> 2 N-Acetyl-D-glucosamine | cytosol | 3.2.1.52 | DACSA_RS05145 | -
rxn00897_c0: N-acetyl-D-glucosamine 2-epimerase | N-Acetyl-D-glucosamine <-> N-Acetyl-D-mannosamine | cytosol | 2.7.1.59, 5.1.3.8 | DACSA_RS09865 | -
rxn01316_c0: phosphoenolpyruvate:N-acetyl-D-mannosamine C-(1-carboxyvinyl)transferase (phosphate-hydrolysing, 2-carboxy-2-oxoethyl-forming) | H2O + Phosphoenolpyruvate + N-Acetyl-D-mannosamine -> Phosphate + Neu5Ac | cytosol | 2.5.1.56, 4.1.3.19 | DACSA_RS10915 and DACSA_RS01460 | -
rxn00827_c0: CTP:N-acetylneuraminate cytidylyltransferase | CTP + Neu5Ac -> PPi + H+ + CMP-N-acetylneuraminate | cytosol | 2.7.7.43 | DACSA_RS10920 and DACSA_RS10935 | -
rxn03638_c0: Acetyl-CoA:D-glucosamine-1-phosphate N-acetyltransferase | Acetyl-CoA + D-Glucosamine1-phosphate -> CoA + H+ + N-Acetyl-D-glucosamine1-phosphate | cytosol | 2.3.1.157 | DACSA_RS02420 | -
rxn00293_c0: UTP:N-acetyl-alpha-D-glucosamine-1-phosphate uridylyltransferase | UTP + N-Acetyl-D-glucosamine1-phosphate <-> PPi + UDP-N-acetylglucosamine | cytosol | 2.7.7.23 | DACSA_RS02420 | -
rxn00292_c0: UDP-N-acetyl-D-glucosamine 2-epimerase | H2O + UDP-N-acetylglucosamine -> UDP + N-Acetyl-D-mannosamine | cytosol | 3.2.1.183, 5.1.3.14 | DACSA_RS04115 | -
rxn00295_c0: UDP-N-acetyl-D-glucosamine 4-epimerase | UDP-N-acetylglucosamine <-> UDP-N-acetyl-D-galactosamine | cytosol | 5.1.3.2, 5.1.3.7 | DACSA_RS01555 and DACSA_RS10845 and DACSA_RS01015 and DACSA_RS09500 | -
rxn00297_c0: UDP-N-acetyl-D-glucosamine 2-epimerase | UDP-N-acetylglucosamine <-> UDP-N-acetyl-D-mannosamine | cytosol | 5.1.3.14 | DACSA_RS04115 | -

Genes: DACSA_RS10920, DACSA_RS10935, DACSA_RS04115, DACSA_RS01555, DACSA_RS10845, DACSA_RS01015, DACSA_RS09500, DACSA_RS17835, DACSA_RS10915, DACSA_RS01460, DACSA_RS06515, DACSA_RS01770, DACSA_RS05145, DACSA_RS02420, DACSA_RS09865, DACSA_RS00715, DACSA_RS13545